Phenylalanine, tyrosine and tryptophan biosynthesis in Parabacteroides johnsonii DSM 18315
Subsystem of . (ModelSEED/MicrobiomeNotebooks), a genome-scale metabolic model of Parabacteroides johnsonii DSM 18315. It holds 19 reactions and 17 genes.
The model file names no subsystems; reactions are grouped by the subsystem or pathway that their identifiers have in BiGG, VMH, KEGG or MetaCyc, so a group may be only a fragment of its pathway.

- ATP + Shikimate -> ADP + H+ + 3-phosphoshikimate in the cytosol. ATP:shikimate 3-phosphotransferase (EC 2.7.1.71), encoded by HENFFC_16840.
- Phosphoenolpyruvate + 3-phosphoshikimate <-> Phosphate + 5-O--1-Carboxyvinyl-3-phosphoshikimate in the cytosol. Phosphoenolpyruvate:3-phosphoshikimate 5-O-(1-carboxyvinyl)-transferase (EC 2.5.1.19), encoded by HENFFC_15255.
- 5-O--1-Carboxyvinyl-3-phosphoshikimate -> Phosphate + Chorismate in the cytosol. 5-O-(1-Carboxyvinyl)-3-phosphoshikimate phosphate-lyase (chorismate-forming) (EC 4.2.3.5), encoded by HENFFC_13080.
- L-Glutamine + Chorismate -> Pyruvate + L-Glutamate + H+ + Anthranilate in the cytosol. Chorismate pyruvate-lyase (amino-accepting) (EC 4.1.3.27), encoded by HENFFC_03205 and HENFFC_03200.
- Anthranilate + PRPP -> PPi + H+ + N-5-phosphoribosyl-anthranilate in the cytosol. N-(5-Phospho-D-ribosyl)anthranilate:pyrophosphate phosphoribosyl-transferase (EC 2.4.2.18), encoded by HENFFC_03195.
- N-5-phosphoribosyl-anthranilate <-> 1-(2-carboxyphenylamino)-1-deoxyribulose 5-phosphate in the cytosol. N-(5-Phospho-beta-D-ribosyl)anthranilate ketol-isomerase (EC 5.3.1.24), encoded by HENFFC_03185.
- H+ + 1-(2-carboxyphenylamino)-1-deoxyribulose 5-phosphate -> H2O + CO2 + Indoleglycerol phosphate in the cytosol. 1-(2-Carboxyphenylamino)-1-deoxy-D-ribulose-5-phosphate carboxy-lyase(cyclizing) (EC 4.1.1.48), encoded by HENFFC_03190.
- Indoleglycerol phosphate <-> Glyceraldehyde3-phosphate + indol in the cytosol. (1S,2R)-1-C-(indol-3-yl)glycerol 3-phosphate D-glyceraldehyde-3-phosphate-lyase (EC 4.1.2.8, 4.2.1.20), encoded by HENFFC_03210 and HENFFC_03180.
- L-Serine + indol -> H2O + L-Tryptophan in the cytosol. L-serine hydro-lyase (adding indole; L-tryptophan-forming) (EC 4.2.1.122, 4.2.1.20), encoded by HENFFC_03210 and HENFFC_03180.
- Chorismate -> Prephenate in the cytosol. Chorismate pyruvatemutase (EC 5.4.99.5), encoded by HENFFC_04025 or HENFFC_04015.
- NAD + Prephenate -> NADH + CO2 + p-hydroxyphenylpyruvate in the cytosol. Prephenate:NAD+ oxidoreductase(decarboxylating) (EC 1.3.1.12), encoded by HENFFC_04010 or HENFFC_15255.
- NADP + Prephenate -> NADPH + CO2 + p-hydroxyphenylpyruvate in the cytosol. Prephenate:NADP+ oxidoreductase(decarboxylating) (EC 1.3.1.13), encoded by HENFFC_04010.
- H+ + Prephenate -> H2O + CO2 + Phenylpyruvate in the cytosol. prephenate hydro-lyase (decarboxylating; phenylpyruvate-forming) (EC 4.2.1.51, 4.2.1.91), encoded by HENFFC_04025 or HENFFC_04015.
- Oxaloacetate + Pretyrosine <-> L-Aspartate + Prephenate in the cytosol. L-arogenate:2-oxoglutarate aminotransferase (EC 2.6.1.57, 2.6.1.78), encoded by HENFFC_04020.
- NH3 + Chorismate -> H2O + Pyruvate + H+ + Anthranilate in the cytosol. chorismate pyruvate-lyase (amino-accepting; anthranilate-forming) (EC 4.1.3.27), encoded by HENFFC_03205 and HENFFC_03200.
- NADP + Shikimate <-> NADPH + H+ + 3-Dehydroshikimate in the cytosol. Shikimate:NADP+ 3-oxidoreductase (EC 1.1.1.25, 1.1.1.282), encoded by HENFFC_02040 or HENFFC_02040.
- H2O + Phosphoenolpyruvate + D-Erythrose4-phosphate -> Phosphate + DAHP in the cytosol. Phosphoenolpyruvate:D-erythrose-4-phosphate C-(1-carboxyvinyl)transferase (phosphate hydrolysing, 2-carboxy-2-oxoethyl-forming) (EC 2.5.1.54, 4.1.2.15), encoded by HENFFC_04015.
- DAHP -> Phosphate + 5-Dehydroquinate in the cytosol. 2-Dehydro-3-deoxy-D-arabino-heptonate 7-phosphate phosphate-lyase (cyclyzing) (EC 4.2.3.4), encoded by HENFFC_14055.
- 5-Dehydroquinate -> H2O + 3-Dehydroshikimate in the cytosol. 3-Dehydroquinate hydro-lyase (EC 4.2.1.10), encoded by HENFFC_14390.